Unassigned in Escherichia coli str. K-12 substr. MG1655
Subsystem of iJO1366 (MEWorkbench/mewcore), a genome-scale metabolic model of Escherichia coli str. K-12 substr. MG1655. It holds 27 reactions and 34 genes.

1. catalase (CAT), EC 1.11.1.6
   2 Hydrogen peroxide -> O2 + 2 H2O  (cytoplasm)
   Genes: katE or katG Closed in the default model.

2. apolipoprotein N-acyltransferase (phosphatidylglycerol, periplasm) (ALPATG160pp)
   applipoprotein + Phosphatidylglycerol (dihexadecanoyl, n-C16:0) -> 2-Acyl-sn-glycero-3-phosphoglycerol (n-C16:0) + lipoprotein  (periplasm)
   Genes: lnt and lpp

3. DsbA protein reoxidation reaction (aerobic) (DSBAO1)
   Ubiquinone-8 [cytoplasm] + periplasmic protein disulfide isomerase I (reduced) [periplasm] -> Ubiquinol-8 [cytoplasm] + periplasmic protein disulfide isomerase I (oxidized) [periplasm]
   Genes: dsbA and dsbB

4. DsbA protein reoxidation reaction (anaerobic) (DSBAO2)
   Menaquinone 8 [cytoplasm] + periplasmic protein disulfide isomerase I (reduced) [periplasm] -> Menaquinol 8 [cytoplasm] + periplasmic protein disulfide isomerase I (oxidized) [periplasm]
   Genes: dsbA and dsbB

5. ATP maintenance requirement (ATPM), EC 3.6.1.15, 3.6.1.3, 3.6.1.5
   ATP + H2O -> ADP + H+ + Phosphate  (cytoplasm)

6. Trans-aconitate methyltransferase (ACONMT), EC 2.1.1.144
   S-Adenosyl-L-methionine + trans-Aconitate -> S-Adenosyl-L-homocysteine + E-3-carboxy-2-pentenedioate 6-methyl ester  (cytoplasm)
   Genes: tam

7. DsbD reductase (DSBDR)
   fused thiol:disulfide interchange protein (oxidized) + Reduced thioredoxin -> Oxidized thioredoxin + fused thiol:disulfide interchange protein (reduced)  (cytoplasm)
   Genes: (dsbD and trxC) or (dsbD and trxA)

8. uricase (URIC), EC 1.7.3.3
   Urate + O2 + 2 H2O -> Hydrogen peroxide + CO2 + Allantoin  (cytoplasm)

9. aconitate isomerase (spontaneous) (ACONIs), EC 5.3.3.7
   trans-Aconitate <-> cis-Aconitate  (cytoplasm)
   Genes: none (spontaneous)

10. oxamate transcarbamoylase (OXAMTC), EC 2.1.3.5
   Oxalureate + Phosphate -> Carbamoyl phosphate + Oxamate  (cytoplasm)

11. Carbamate kinase (CBMKr), EC 2.7.2.2
   CO2 + ATP + Ammonium <-> ADP + 2 H+ + Carbamoyl phosphate  (cytoplasm)
   Genes: (ybcF or yahI) or yqeA

12. HCO3 equilibration reaction (HCO3E), EC 4.2.1.1
   CO2 + H2O <-> H+ + Bicarbonate  (cytoplasm)
   Genes: can or cynT

13. Selenophosphate synthase (SELNPS), EC 2.7.9.3
   ATP + Selenide + H2O -> AMP + Selenophosphate + Phosphate  (cytoplasm)
   Genes: selD

14. flavodoxin reductase (NADPH) (FLDR2)
   2 flavodoxin semi oxidized + NADPH -> NADP+ + H+ + 2 Flavodoxin reduced  (cytoplasm)
   Genes: (fldA and fpr) or (fldB and fpr)

15. glutaredoxin reductase (GRXR), EC 1.8.4.2
   2 Reduced glutathione + glutaredoxin (oxidized) -> glutaredoxin (reduced) + Oxidized glutathione  (cytoplasm)
   Genes: ((grxB or grxC) or grxD) or grxA

16. Cyanide sulfurtransferase (CYANST), EC 2.8.1.1
   Thiosulfate + Hydrogen cyanide -> H+ + Sulfite + Thiocyanate  (cytoplasm)
   Genes: glpE

17. DsbC:glutathione thiotransferase (DSBCGT)
   2 Reduced glutathione + protein disulfide isomerase II (oxidized) -> protein disulfide isomerase II (reduced) + Oxidized glutathione  (periplasm)
   Genes: dsbC

18. apolipoprotein N-acyltransferase (phosphatidylethanolamine, periplasm) (ALPATE160pp)
   applipoprotein + phosphatidylethanolamine (dihexadecanoyl, n-C16:0) -> 2-Acyl-sn-glycero-3-phosphoethanolamine (n-C16:0) + lipoprotein  (periplasm)
   Genes: lnt and lpp

19. choline dehydrogenase (CHOLD), EC 1.1.99.1
   NAD+ + Choline -> H+ + NADH + Betaine aldehyde  (cytoplasm)
   Genes: betA

20. betaine-aldehyde dehydrogenase (BETALDHx), EC 1.2.1.8
   NAD+ + Betaine aldehyde + H2O -> 2 H+ + NADH + Glycine betaine  (cytoplasm)
   Genes: betB

21. betaine-aldehyde dehydrogenase (BETALDHy), EC 1.2.1.8
   NADP+ + Betaine aldehyde + H2O -> 2 H+ + Glycine betaine + NADPH  (cytoplasm)
   Genes: betB

22. superoxide dismutase (SPODMpp), EC 1.15.1.1
   2 Superoxide anion + 2 H+ -> Hydrogen peroxide + O2  (periplasm)
   Genes: sodC Closed in the default model.

23. Phosphonate hydrogenase (periplasm) (PPTHpp)
   Phosphonate + H2O -> H2 + Phosphate  (periplasm)
   Genes: phoA

24. DsbG:glutathione thiotransferase (DSBGGT)
   2 Reduced glutathione + periplasmic disulfide isomerase/thiol-disulphide oxidase (oxidized) -> Oxidized glutathione + periplasmic disulfide isomerase/thiol-disulphide oxidase (reduced)  (periplasm)
   Genes: dsbG

25. glutathione peridoxase (GTHPi), EC 1.11.1.9
   Hydrogen peroxide + 2 Reduced glutathione -> 2 H2O + Oxidized glutathione  (cytoplasm)
   Genes: btuE

26. superoxide dismutase (SPODM), EC 1.15.1.1
   2 H+ + 2 Superoxide anion -> Hydrogen peroxide + O2  (cytoplasm)
   Genes: sodA or sodB Closed in the default model.

27. hydrogen peroxide reductase (thioredoxin) (THIORDXi), EC 1.11.1.15, 1.11.1.16
   Hydrogen peroxide + Reduced thioredoxin -> Oxidized thioredoxin + 2 H2O  (cytoplasm)
   Genes: ((bcp and trxA) or (bcp and trxC)) or btuE